m9-EX_glc_e7.44-imipenem_7minContext_Model (extrevaro/e-merlin): Porphyrin and chlorophyll metabolism
Organism: Pseudomonas putida KT2440
3 reactions and 3 genes.
The model file names no subsystems; reactions are grouped by the subsystem or pathway that their identifiers have in BiGG, VMH, KEGG or MetaCyc, so a group may be only a fragment of its pathway.

reaction | equation | compartment | EC | gene rule | PMID
Cob(I)yrinic acid a,c-diamide adenosyltransferase | ATP C10H12N5O13P3 + Cob(I)yrinate a,c diamide + H+ → Adenosyl cobyrinate diamide + Inorganic triphosphate | cytosol | 2.5.1.17 | PP_1672 | -
Precorrin-3B C17-methyltransferase | S-Adenosyl-L-methionine + Precorrin 3B → S-Adenosyl-L-homocysteine + 3 H+ + Precorrin 4 | cytosol | 2.1.1.131 | PP_4826 | -
Precorrin-6A reductase | H+ + Nicotinamide adenine dinucleotide phosphate - reduced + Precorrin 6A → Nicotinamide adenine dinucleotide phosphate + Precorrin 6B | cytosol | 1.3.1.54 | PP_4832 | -

Genes: PP_1672, PP_4826, PP_4832